# Cardiolipin Biosynthesis CL(i-13:0/i-15:0/a-17:0/a-25:0) (SMP0057921, PW058846)

Organism: Homo sapiens
Category: Disease

## Description
Cardiolipin (CL) is an important component of the inner mitochondrial membrane where it constitutes about 20% of the total lipid composition. It is essential for the optimal function of numerous enzymes that are involved in mitochondrial energy metabolism. (Wikipedia) Cardiolipin biosynthesis occurs mainly in the mitochondria, but there also exists an alternative synthesis route for CDP-diacylglycerol that takes place in the endoplasmic reticulum. This second route may supplement this pathway. All membrane-localized enzymes are coloured dark green in the image. First, dihydroxyacetone phosphate (or glycerone phosphate) from glycolysis is used by the cytosolic enzyme glycerol-3-phosphate dehydrogenase [NAD(+)] to synthesize sn-glycerol 3-phosphate. Second, the mitochondrial outer membrane enzyme glycerol-3-phosphate acyltransferase esterifies an acyl-group to the sn-1 position of sn-glycerol 3-phosphate to form 1-acyl-sn-glycerol 3-phosphate (lysophosphatidic acid or LPA). Third, the enzyme 1-acyl-sn-glycerol-3-phosphate acyltransferase converts LPA into phosphatidic acid (PA or 1,2-diacyl-sn-glycerol 3-phosphate) by esterifying an acyl-group to the sn-2 position of the glycerol backbone. PA is then transferred to the inner mitochondrial membrane to continue cardiolipin synthesis. Fourth, magnesium-dependent phosphatidate cytidylyltransferase catalyzes the conversion of PA into CDP-diacylglycerol. Fifth, CDP-diacylglycerol--glycerol-3-phosphate 3-phosphatidyltransferase synthesizes phosphatidylglycerophosphate (PGP). Sixth, phosphatidylglycerophosphatase and protein-tyrosine phosphatase dephosphorylates PGP to form phosphatidylglycerol (PG). Last, cardiolipin synthase catalyzes the synthesis of cardiolipin by transferring a phosphatidyl group from a second CDP-diacylglycerol to PG. It requires a divalent metal cation cofactor. Newly synthesized cardiolipins undergo remodeling, a process carried out by the enzyme tafazzin. A mutated tafazzin gene disrupts this post-synthetic remodeling and causes Barth syndrome (BTHS), an X-linked human disease (PMID: 16973164). BTHS patients seem to lack acyl specificity and consequently, many potential cardiolipin species can exist (PMID: 16226238).

## Proteins
Phosphatidate cytidylyltransferase 2 (CDS2, O95674); Cardiolipin synthase (CRLS1, Q9UJA2); CDP-diacylglycerol--glycerol-3-phosphate 3-phosphatidyltransferase, mitochondrial (PGS1, Q32NB8); Glycerol-3-phosphate acyltransferase 1, mitochondrial (GPAM, Q9HCL2); Glycerol-3-phosphate dehydrogenase [NAD(+)], cytoplasmic (GPD1, P21695); Phosphatidylglycerophosphatase and protein-tyrosine phosphatase 1 (PTPMT1, Q8WUK0); 1-acyl-sn-glycerol-3-phosphate acyltransferase epsilon (AGPAT5, Q9NUQ2)

## Metabolites
CDP-DG(a-17:0/a-25:0); CDP-DG(i-13:0/i-15:0); CL(i-13:0/i-15:0/a-17:0/a-25:0); Coenzyme A; Cytidine monophosphate; Cytidine triphosphate; Dihydroxyacetone phosphate; Glycerol 3-phosphate; Hydrogen Ion; Isopentadecanoyl-CoA; Isotridecanoyl-CoA; LPA(i-13:0/0:0); NAD; NADH; PA(i-13:0/i-15:0); PG(i-13:0/i-15:0); PGP(i-13:0/i-15:0); Phosphate; Pyrophosphate; Water

## Steps
1. NADH + Dihydroxyacetone phosphate + Hydrogen Ion => NAD + Glycerol 3-phosphate; enzyme: Glycerol-3-phosphate dehydrogenase [NAD(+)], cytoplasmic (GPD1)
2. Isotridecanoyl-CoA + Glycerol 3-phosphate => Coenzyme A + LPA(i-13:0/0:0); enzyme: Glycerol-3-phosphate acyltransferase 1, mitochondrial (GPAM)
3. LPA(i-13:0/0:0) + Isopentadecanoyl-CoA => Coenzyme A + PA(i-13:0/i-15:0); enzyme: 1-acyl-sn-glycerol-3-phosphate acyltransferase epsilon (AGPAT5)
4. PA(i-13:0/i-15:0) + Cytidine triphosphate => CDP-DG(i-13:0/i-15:0) + Pyrophosphate; enzyme: Phosphatidate cytidylyltransferase 2 (CDS2); EC 2.7.7.41
5. CDP-DG(i-13:0/i-15:0) + Glycerol 3-phosphate => Cytidine monophosphate + PGP(i-13:0/i-15:0); enzyme: CDP-diacylglycerol--glycerol-3-phosphate 3-phosphatidyltransferase, mitochondrial (PGS1); EC 2.7.8.5
6. Water + PGP(i-13:0/i-15:0) => PG(i-13:0/i-15:0) + Phosphate; enzyme: Phosphatidylglycerophosphatase and protein-tyrosine phosphatase 1 (PTPMT1)
7. PG(i-13:0/i-15:0) + CDP-DG(a-17:0/a-25:0) => Cytidine monophosphate + CL(i-13:0/i-15:0/a-17:0/a-25:0); enzyme: Cardiolipin synthase (CRLS1)

## Linked pathways
Glycolysis via Dihydroxyacetone phosphate

## References
PMID 16678169, PMID 21173190, PMID 22409430, PMID 18238778, PMID 16460752, PMID 24549054, PMID 7772607, PMID 14702039, PMID 17974005